SRR9275163.asm1 (Gibbons-Lab/2021_microbiome_course_data): Metabolite Repair
Organism: an organism or community that the file does not name
8 reactions and 1 gene.
The model file names no subsystems; reactions are grouped by the subsystem or pathway that their identifiers have in BiGG, VMH, KEGG or MetaCyc, so a group may be only a fragment of its pathway.

1. NADH hydratase (NADHHR)
   H2O + Nicotinamide adenine dinucleotide - reduced -> (R)-NADHX  (cytosol)
   Genes: k141_32_65 (can also be spontaneous)

2. NADHX epimerase (NADHXE)
   Adenosine 5'-(3-{5-[(2S)-5-carbamoyl-2-hydroxy-3,4-dihydropyridin-1-yl]-5-deoxy-?-D-ribofuranosyl} dihydrogen diphosphate) <-> (R)-NADHX  (cytosol)

3. NADH hydratase (NADHHS)
   H2O + Nicotinamide adenine dinucleotide - reduced -> Adenosine 5'-(3-{5-[(2S)-5-carbamoyl-2-hydroxy-3,4-dihydropyridin-1-yl]-5-deoxy-?-D-ribofuranosyl} dihydrogen diphosphate)  (cytosol)
   Genes: k141_32_65 (can also be spontaneous)

4. NADHX dehydratase (NADHXD)
   ADP + Adenosine 5'-(3-{5-[(2S)-5-carbamoyl-2-hydroxy-3,4-dihydropyridin-1-yl]-5-deoxy-?-D-ribofuranosyl} dihydrogen diphosphate) -> AMP + H+ + Nicotinamide adenine dinucleotide - reduced + Phosphate  (cytosol)

5. NADPH hydratase (NADPHHR)
   H2O + Nicotinamide adenine dinucleotide phosphate - reduced -> (R)-NADPHX  (cytosol)
   Genes: k141_32_65 (can also be spontaneous)

6. NADPHX epimerase (NADPHXE)
   (R)-NADPHX <-> (S)-NADPHX  (cytosol)

7. NADPHX dehydratase (NADPHXD)
   ADP + (S)-NADPHX -> AMP + H+ + Nicotinamide adenine dinucleotide phosphate - reduced + Phosphate  (cytosol)

8. NADPH hydratase (NADPHHS)
   H2O + Nicotinamide adenine dinucleotide phosphate - reduced -> (S)-NADPHX  (cytosol)
   Genes: k141_32_65 (can also be spontaneous)